Reactions with no subsystem in Ruminococcus sp. UNK.MGS-30 (metagenomic species pangenome msp_0325) (part 1 of 2)
Subsystem of Gut microbiome atlas model msp_0325, a genome-scale metabolic model of Ruminococcus sp. UNK.MGS-30 (metagenomic species pangenome msp_0325). It holds 408 reactions.

- 2 Melitose ⇌ Sucrose + 1F-alpha-D-Galactosylraffinose in the cytosol. Raffinose:raffinose alpha-D-galactosyltransferase (EC 2.4.1.166), no gene assigned.
- Phosphate + PPi → H2O + Triphosphate in the cytosol. Triphosphate phosphohydrolase (EC 3.6.1.25, 3.6.1.1), no gene assigned.
- ADP + H+ + Triphosphate → ATP + PPi in the cytosol. ATP:polyphosphate phosphotransferase (EC 2.7.4.1), no gene assigned.
- AMP + H+ + Triphosphate ⇌ ADP + PPi in the cytosol. adenylate kinase (Inorganic triphosphate) (EC 2.7.4.3), no gene assigned.
- H2O + Adenosine 3-5-bisphosphate → Phosphate + AMP + H+ in the cytosol. Adenosine 3',5'-bisphosphate 3'(2')-phosphohydrolase (EC 3.1.3.7), no gene assigned.
- NH3 + S-Inosyl-L-homocysteine → H2O + S-Adenosyl-homocysteine + H+ in the cytosol. S-Adenosyl-L-homocysteine aminohydrolase (EC 3.5.4.28), no gene assigned.
- 2 S-Adenosyl-L-methionine + 2 H+ + Uroporphyrin III ⇌ 2 S-Adenosyl-homocysteine + Sirohydrochlorin in the cytosol. S-Adenosyl-L-methionine:uroporphyrin-III C-methyltransferase (EC 2.1.1.107), no gene assigned.
- S-Adenosyl-L-methionine + Cobalt-precorrin 2 ⇌ S-Adenosyl-homocysteine + H+ + Cobalt-precorrin 3 in the cytosol. S-adenosyl-L-methionine:cobalt-factor-II C20-methyltransferase (EC 2.1.1.151), no gene assigned.
- 2 S-Adenosyl-L-methionine + UroporphyrinogenIII ⇌ 2 S-Adenosyl-homocysteine + 4 H+ + Sirohydrochlorin in the cytosol. uroporphyrinogen methyltransferase (EC 2.1.1.107), no gene assigned.
- Fe2+ + Sirohydrochlorin ⇌ 2 H+ + Siroheme in the cytosol. sirohydrochlorin ferrochelatase, no gene assigned.
- 54.613 H2O + 59.98 ATP + 0.001787 NAD + 4.5e-05 NADH + 0.000335 NADPH + 0.000112 NADP + 0.000168 CoA + 0.01128 NH3 + 0.000223 FAD + 0.000223 Pyridoxal phosphate + 0.000223 S-Adenosyl-L-methionine + 0.000279 Acetyl-CoA + 0.2557 L-Glutamate + 0.000223 Heme + 0.003008 Mn2+ + 0.5953 Glycine + 0.003008 Zn2+ + 0.4991 L-Alanine + 0.2091 GTP + 0.3334 L-Lysine + 0.2342 L-Aspartate + 0.000223 GSH + 0.00376 Sulfate + 0.2874 L-Arginine + 0.1298 CTP + 0.2557 L-Glutamine + 0.2097 L-Serine + 0.000223 TPP + 0.003008 Cu2+ + 0.1493 L-Methionine + 0.1401 UTP + 0.004512 Ca2+ + 0.05523 L-Tryptophan + 0.18 L-Phenylalanine + 0.134 L-Tyrosine + 3.1e-05 Malonyl-CoA + 9.8e-05 Succinyl-CoA + 0.08899 L-Cysteine + 0.000223 Tetrahydrofolate + 0.004512 Cl- + 0.4378 L-Leucine + 0.02481 dATP + 0.03327 Putrescine + 0.0921 L-Histidine + 0.000223 5-10-Methylenetetrahydrofolate + 0.2148 L-Proline + 0.2342 L-Asparagine + 0.003008 Co2+ + 0.4119 L-Valine + 0.2465 L-Threonine + 0.000223 10-Formyltetrahydrofolate + 0.000223 Chorismate + 0.000223 Riboflavin + 0.02561 dGTP + 0.007519 Mg + 0.006744 Spermidine + 0.2823 L-Isoleucine + 0.000223 5-Methyltetrahydrofolate + 0.02561 dCTP + 0.02481 TTP + 0.000223 Siroheme + 5.5e-05 Bactoprenyl diphosphate + 0.006767 Fe2+ + 0.006767 fe3 + 0.001345 two linked disacharide tripeptide murein units (uncrosslinked, middle of chain) + 0.000605 two disacharide linked murein units, tripeptide crosslinked tetrapeptide (A2pm->D-ala) (middle of chain) + 0.005381 two linked disacharide tetrapeptide murein units (uncrosslinked, middle of chain) + 0.005448 two disacharide linked murein units, tetrapeptide corsslinked tetrapeptide (A2pm->D-ala) (middle of chain) + 0.000673 three disacharide linked murein units (tetrapeptide crosslinked tetrapeptide (A2pm->D-ala) & tetrapeptide corsslinked tetrapeptide (A2pm->D-ala)) (middle of chain) → 59.81 ADP + 58.8062 Phosphate + 0.7498 PPi + 59.81 H+ + Biomass in the cytosol. Biomass_Bacteria, no gene assigned.
- D-glucose-6-phosphate ⇌ D-fructose-6-phosphate in the cytosol. D-Glucose-6-phosphate ketol-isomerase (EC 5.3.1.9), no gene assigned.
- PPi + D-fructose-6-phosphate → Phosphate + H+ + D-fructose-1,6-bisphosphate in the cytosol. Pyrophosphate:D-fructose-6-phosphate 1-phosphotransferase (EC 2.7.1.90), no gene assigned.
- CTP + D-fructose-6-phosphate → CDP + D-fructose-1,6-bisphosphate in the cytosol. CTP:D-fructose-6-phosphate 1-phosphotransferase (EC 2.7.1.11), no gene assigned.
- Phosphoenolpyruvate + CDP → Pyruvate + CTP in the cytosol. CTP:pyruvate O2-phosphotransferase (EC 2.7.1.40), no gene assigned.
- H2O + Cystathionine ⇌ NH3 + Pyruvate + Homocysteine in the cytosol. Cystathionine L-homocysteine-lyase (deaminating) (EC 4.4.1.8), no gene assigned.
- TPP + ALCTT ⇌ Pyruvate + 2-Hydroxyethyl-ThPP in the cytosol. 2-Acetolactate pyruvate-lyase (carboxylating) (EC 2.2.1.6), no gene assigned.
- Pyruvate + H+ + Protein N-pros-phosphohistidine → Phosphoenolpyruvate + Protein histidine in the cytosol. Phosphoenolpyruvate:protein-L-histidine N-pros-phosphotransferase (EC 2.7.3.9), no gene assigned.
- UDP + Phosphoenolpyruvate → Pyruvate + UTP in the cytosol. UTP:pyruvate O2-phosphotransferase (EC 2.7.1.40), no gene assigned.
- Pyruvate + dCTP ⇌ Phosphoenolpyruvate + dCDP in the cytosol. rxn90004 (EC 2.7.1.40), no gene assigned.
- Phosphoenolpyruvate + IDP → Pyruvate + ITP in the cytosol. ITP:pyruvate O2-phosphotransferase (EC 2.7.1.40), no gene assigned.
- Pyruvate + TTP ⇌ Phosphoenolpyruvate + dTDP in the cytosol. rxn90005 (EC 2.7.1.40), no gene assigned.
- ITP + D-fructose-6-phosphate → IDP + D-fructose-1,6-bisphosphate in the cytosol. ITP:D-fructose-6-phosphate 1-phosphotransferase (EC 2.7.1.11), no gene assigned.
- AMP + ITP ⇌ ADP + IDP in the cytosol. adentylate kinase (ITP) (EC 2.7.4.3), no gene assigned.
- ITP + Sedoheptulose7-phosphate → IDP + Sedoheptulose 1,7-bisphosphate in the cytosol. ITP:Sedoheptulose 7-phosphate 1-phosphotransferase (EC 2.7.1.11), no gene assigned.
- UTP + D-fructose-6-phosphate → UDP + D-fructose-1,6-bisphosphate in the cytosol. UTP:D-fructose-6-phosphate 1-phosphotransferase (EC 2.7.1.11), no gene assigned.
- UTP + Sedoheptulose7-phosphate → UDP + Sedoheptulose 1,7-bisphosphate in the cytosol. UTP:Sedoheptulose 7-phosphate 1-phosphotransferase (EC 2.7.1.11), no gene assigned.
- UTP + N-Acetyl-D-glucosamine1-phosphate ⇌ PPi + UDP-N-acetyl-D-galactosamine in the cytosol. UDP-N-acetylglucosamine diphosphorylase (EC 2.7.7.23), no gene assigned.
- H2O + UDP-N-acetyl-D-galactosamine → UMP + N-Acetyl-D-galactosamine 1-phosphate in the cytosol. UDP-N-acetyl-D-galactosamine pyrophosphohydrolase (periplasm) (EC 3.6.1.45), no gene assigned.
- Undecaprenylphosphate + UDP-N-acetylmuramoyl-L-alanyl-D-glutamyl-L-lysyl-D-alanyl-D-alanine ⇌ UMP + N-acetylmuramoyl-L-alanyl-D-glutamyl-L-lysyl-D-alanyl-D-alanine-diphosphoundecaprenol in the cytosol. UDPMurAc(oyl-L-Ala-D-gamma-Glu-L-Lys-D-Ala-D-Ala):undecaprenyl- (EC 2.7.8.13), no gene assigned.
- UDP-N-acetylglucosamine + N-acetylmuramoyl-L-alanyl-D-glutamyl-L-lysyl-D-alanyl-D-alanine-diphosphoundecaprenol ⇌ UDP + Undecaprenyl-diphospho-N-acetylmuramoyl-(N-acetylglucosamine)-L-alanyl-D-glutamyl-L-lysyl-D-alanyl-D-alanine in the cytosol. UDP-N-acetylglucosamine-N-acetylmuramyl-(pentapeptide)pyrophosphoryl-undecaprenol N-acetylglucosamine transferase (EC 2.4.1.227), no gene assigned.
- ATP + NH3 + Undecaprenyl-diphospho-N-acetylmuramoyl-(N-acetylglucosamine)-L-alanyl-D-glutamyl-L-lysyl-D-alanyl-D-alanine → ADP + Phosphate + H+ + Undecaprenyl-diphospho-N-acetylmuramoyl-(N-acetylglucosamine)-L-alanyl-D-glutaminyl-L-lysyl-D-alanyl-D-alanine in the cytosol. Undecaprenyl-diphospho-N-acetylmuramoyl-(N-acetylglucosamine)- (EC 6.3.1.2), no gene assigned.
- 2-Oxobutyrate + 2-Hydroxyethyl-ThPP → TPP + 2-Aceto-2-hydroxybutanoate in the cytosol. (S)-2-Aceto-2-hydroxybutanoate pyruvate-lyase (carboxylating) (EC 2.2.1.6), no gene assigned.
- TPP + D-Xylulose5-phosphate ⇌ Glyceraldehyde3-phosphate + 2-(1,2-Dihydroxyethyl)-TPP in the cytosol. D-xylulose-5-phosphate:thiamin diphosphate (EC 2.2.1.1, 2.2.1.3), no gene assigned.
- TPP + Sedoheptulose7-phosphate ⇌ ribose-5-phosphate + 2-(1,2-Dihydroxyethyl)-TPP in the cytosol. D-Sedoheptulose-7-phosphate:thiamin diphosphate (EC 2.2.1.1), no gene assigned.
- CTP + Sedoheptulose7-phosphate → CDP + Sedoheptulose 1,7-bisphosphate in the cytosol. CTP:Sedoheptulose 7-phosphate 1-phosphotransferase (EC 2.7.1.11), no gene assigned.
- CTP + 1,2-didodecanoyl-sn-glycerol 3-phosphate ⇌ PPi + CDP-1,2-didodecanoylglycerol in the cytosol. CDP-diacylglycerol synthetase (n-C12:0) (EC 2.7.7.41), no gene assigned.
- Glycerol-3-phosphate + CDP-1,2-didodecanoylglycerol ⇌ CMP + Phosphatidylglycerophosphate didodecanoyl in the cytosol. Phosphatidylglycerol synthase (n-C12:0) (EC 2.7.8.5), no gene assigned.
- CTP + 1,2-ditetradecanoyl-sn-glycerol 3-phosphate ⇌ PPi + CDP-1,2-ditetradecanoylglycerol in the cytosol. CDP-diacylglycerol synthetase (n-C14:0) (EC 2.7.7.41), no gene assigned.
- Glycerol-3-phosphate + CDP-1,2-ditetradecanoylglycerol ⇌ CMP + Phosphatidylglycerophosphate ditetradecanoyl in the cytosol. Phosphatidylglycerol synthase (n-C14:0) (EC 2.7.8.5), no gene assigned.
- CTP + 1,2-ditetradec-7-enoyl-sn-glycerol 3-phosphate ⇌ PPi + CDP-1,2-ditetradec-7-enoylglycerol in the cytosol. CDP-diacylglycerol synthetase (n-C14:1) (EC 2.7.7.41), no gene assigned.
- Glycerol-3-phosphate + CDP-1,2-ditetradec-7-enoylglycerol ⇌ CMP + Phosphatidylglycerophosphate ditetradec-7-enoyl in the cytosol. Phosphatidylglycerol synthase (n-C14:1) (EC 2.7.8.5), no gene assigned.
- CTP + 1,2-dihexadecanoyl-sn-glycerol 3-phosphate ⇌ PPi + CDP-1,2-dihexadecanoylglycerol in the cytosol. CDP-diacylglycerol synthetase (n-C16:0) (EC 2.7.7.41), no gene assigned.
- Glycerol-3-phosphate + CDP-1,2-dihexadecanoylglycerol → CMP + Phosphatidylglycerophosphate dihexadecanoyl in the cytosol. Phosphatidylglycerol synthase (n-C16:0) (EC 2.7.8.5), no gene assigned.
- CTP + 1,2-dihexadec-9-enoyl-sn-glycerol 3-phosphate ⇌ PPi + CDP-1,2-dihexadec-9-enoylglycerol in the cytosol. CDP-diacylglycerol synthetase (n-C16:1) (EC 2.7.7.41), no gene assigned.
- Glycerol-3-phosphate + CDP-1,2-dihexadec-9-enoylglycerol ⇌ CMP + Phosphatidylglycerophosphate dihexadec-9-enoyl in the cytosol. Phosphatidylglycerol synthase (n-C16:1) (EC 2.7.8.5), no gene assigned.
- CTP + 1,2-dioctadecanoyl-sn-glycerol 3-phosphate ⇌ PPi + CDP-1,2-dioctadecanoylglycerol in the cytosol. CDP-diacylglycerol synthetase (n-C18:0) (EC 2.7.7.41), no gene assigned.
- Glycerol-3-phosphate + CDP-1,2-dioctadecanoylglycerol ⇌ CMP + Phosphatidylglycerophosphate dioctadecanoyl in the cytosol. Phosphatidylglycerol synthase (n-C18:0) (EC 2.7.8.5), no gene assigned.
- CTP + 1,2-dioctadec-11-enoyl-sn-glycerol 3-phosphate ⇌ PPi + CDP-1,2-dioctadec-11-enoylglycerol in the cytosol. CDP-diacylglycerol synthetase (n-C18:1) (EC 2.7.7.41), no gene assigned.
- Glycerol-3-phosphate + CDP-1,2-dioctadec-11-enoylglycerol ⇌ CMP + Phosphatidylglycerophosphate dioctadec-11-enoyl in the cytosol. Phosphatidylglycerol synthase (n-C18:1) (EC 2.7.8.5), no gene assigned.
- CTP + flavodoxin (reduced) ⇌ H2O + dCTP + flavodoxin (oxidized) in the cytosol. ribonucleoside-triphosphate reductase (CTP) (flavodoxin), no gene assigned.
- NADPH + H+ + flavodoxin (oxidized) ⇌ NADP + flavodoxin (reduced) in the cytosol. flavodoxin reductase (NADPH) (EC 1.18.1.2), no gene assigned.
- ATP + flavodoxin (reduced) ⇌ H2O + dATP + flavodoxin (oxidized) in the cytosol. ribonucleoside-triphosphate reductase (ATP) (flavodoxin), no gene assigned.
- H+ + dATP + 3-Phosphoglycerate ⇌ dADP + 1,3-Bisphospho-D-glycerate in the cytosol. rxn90003 (EC 2.7.2.3), no gene assigned.
- H+ + 3-Phosphoglycerate + dGTP ⇌ 1,3-Bisphospho-D-glycerate + dGDP in the cytosol. rxn90002 (EC 2.7.2.3), no gene assigned.
- CTP + Mevalonic acid → CDP + 5-phosphomevalonate in the cytosol. mevalonate kinase (ctp) (EC 2.7.1.36), no gene assigned.
- CTP + L-Cysteine + 4-phosphopantothenate → Phosphate + H+ + CDP + (R)-4'-Phosphopantothenoyl-L-cysteine in the cytosol. phosphopantothenate-cysteine ligase (EC 6.3.2.5), no gene assigned.
- CTP + 1,2-diisoheptadecanoyl-sn-glycerol 3-phosphate ⇌ PPi + CDP-1,2-diisoheptadecanoylglycerol in the cytosol. isoheptadecanoyl-phosphatidate cytidylyltransferase (EC 2.7.7.41), no gene assigned.
- Glycerol-3-phosphate + CDP-1,2-diisoheptadecanoylglycerol → CMP + Diisoheptadecanoylphosphatidylglycerophosphate in the cytosol. isoheptadecanoyl-CDPdiacylglycerol:sn-glycerol-3-phosphate 3-phosphatidyltransferase (EC 2.7.8.5), no gene assigned.
- CTP + 1,2-dianteisoheptadecanoyl-sn-glycerol 3-phosphate ⇌ PPi + CDP-1,2-dianteisoheptadecanoylglycerol in the cytosol. anteisoheptadecanoyl-phosphatidate cytidylyltransferase (EC 2.7.7.41), no gene assigned.
- Glycerol-3-phosphate + CDP-1,2-dianteisoheptadecanoylglycerol → CMP + Dianteisoheptadecanoylphosphatidylglycerophosphate in the cytosol. anteisoheptadecanoyl-CDPdiacylglycerol:sn-glycerol-3-phosphate 3-phosphatidyltransferase (EC 2.7.8.5), no gene assigned.
- CTP + 1,2-diisotetradecanoyl-sn-glycerol 3-phosphate ⇌ PPi + CDP-1,2-diisotetradecanoylglycerol in the cytosol. isotetradecanoyl-phosphatidate cytidylyltransferase (EC 2.7.7.41), no gene assigned.
- Glycerol-3-phosphate + CDP-1,2-diisotetradecanoylglycerol → CMP + Diisotetradecanoylphosphatidylglycerophosphate in the cytosol. isotetradecanoyl-CDPdiacylglycerol:sn-glycerol-3-phosphate 3-phosphatidyltransferase (EC 2.7.8.5), no gene assigned.
- CTP + 1,2-diisopentadecanoyl-sn-glycerol 3-phosphate ⇌ PPi + CDP-1,2-diisopentadecanoylglycerol in the cytosol. isopentadecanoyl-phosphatidate cytidylyltransferase (EC 2.7.7.41), no gene assigned.
- Glycerol-3-phosphate + CDP-1,2-diisopentadecanoylglycerol → CMP + Diisopentadecanoylphosphatidylglycerophosphate in the cytosol. isopentadecanoyl-CDPdiacylglycerol:sn-glycerol-3-phosphate 3-phosphatidyltransferase (EC 2.7.8.5), no gene assigned.
- CTP + 1,2-dianteisopentadecanoyl-sn-glycerol 3-phosphate ⇌ PPi + CDP-1,2-dianteisopentadecanoylglycerol in the cytosol. anteisopentadecanoyl-phosphatidate cytidylyltransferase (EC 2.7.7.41), no gene assigned.
- Glycerol-3-phosphate + CDP-1,2-dianteisopentadecanoylglycerol → CMP + Dianteisopentadecanoylphosphatidylglycerophosphate in the cytosol. anteisopentadecanoyl-CDPdiacylglycerol:sn-glycerol-3-phosphate 3-phosphatidyltransferase (EC 2.7.8.5), no gene assigned.
- CTP + 1,2-diisohexadecanoyl-sn-glycerol 3-phosphate ⇌ PPi + CDP-1,2-diisohexadecanoylglycerol in the cytosol. isohexadecanoyl-phosphatidate cytidylyltransferase (EC 2.7.7.41), no gene assigned.
- Glycerol-3-phosphate + CDP-1,2-diisohexadecanoylglycerol → CMP + Diisohexadecanoylphosphatidylglycerophosphate in the cytosol. isohexadecanoyl-CDPdiacylglycerol:sn-glycerol-3-phosphate 3-phosphatidyltransferase (EC 2.7.8.5), no gene assigned.
- D-mannose-6-phosphate ⇌ D-fructose-6-phosphate in the cytosol. D-Mannose-6-phosphate ketol-isomerase (EC 5.3.1.8), no gene assigned.
- H2O + Glycerophosphodiester → Alcohol + Glycerol-3-phosphate in the cytosol. Glycerophosphodiester glycerophosphohydrolase (EC 3.1.4.46), no gene assigned.
- H2O + Alcohol + R-S-S-R → 2 RSH + ROOH in the cytosol. thiol-containing-reductant:hydroperoxide oxidoreductase (EC 1.11.1.15), no gene assigned.
- 2 RSH + ROOH ⇌ H2O + ROH + R-S-S-R in the cytosol. thiol-containing-reductant:hydroperoxide oxidoreductase (EC 1.11.1.15), no gene assigned.
- Glycerol-3-phosphate + 0.1 Palmitoyl-CoA + 0.03 strcoa + 0.03 Myristoyl-CoA + 0.07 fa11coa + 0.17 fa12coa + 0.01 fa1coa + 0.2 fa3coa + 0.34 fa4coa + 0.05 fa6coa ⇌ CoA + 0.01 1ag3p_BS in the cytosol. G3POA_BS (EC 2.3.1.15), no gene assigned.
- Glycerol-3-phosphate + 0.1 Palmitoyl-CoA + 0.03 strcoa + 0.03 Myristoyl-CoA + 0.07 Iso-C17:0 CoA + 0.17 Anteiso-C17:0 CoA + 0.01 Iso-C14:0 CoA + 0.2 Iso-C15:0 CoA + 0.34 Anteiso-C15:0 CoA + 0.05 Iso-C16:0 CoA ⇌ CoA + 0.01 1ag3p_BS in the cytosol. glycerol-3-phosphate O-acyltransferase (EC 2.3.1.15), no gene assigned.
- Glycerol-3-phosphate + Dodecanoyl-ACP → ACP + 1-dodecanoyl-sn-glycerol 3-phosphate in the cytosol. glycerol-3-phosphate acyltransferase (C12:0) (EC 2.3.1.15), no gene assigned.
- CoA + Myristoyl-ACP ⇌ Myristoyl-CoA + ACP in the cytosol. tetradecanoyl-ACP:[acyl-carrier-protein] transferase (EC 2.3.1.1), no gene assigned.
- Glycerol-3-phosphate + Myristoyl-CoA → CoA + 1-tetradecanoyl-sn-glycerol 3-phosphate in the cytosol. myristoyl-glycerol-3-phosphate O-acyltransferase (EC 2.3.1.15), no gene assigned.
- Myristoyl-ACP + 1-tetradecanoyl-sn-glycerol 3-phosphate → ACP + 1,2-ditetradecanoyl-sn-glycerol 3-phosphate in the cytosol. 1-tetradecanoyl-sn-glycerol 3-phosphate O-acyltransferase (n-C14:0) (EC 2.3.1.51), no gene assigned.
- Tetradecenoyl-ACP + 1-tetradec-7-enoyl-sn-glycerol 3-phosphate ⇌ ACP + 1,2-ditetradec-7-enoyl-sn-glycerol 3-phosphate in the cytosol. 1-tetradec-7-enoyl-sn-glycerol 3-phosphate O-acyltransferase (n-C14:1) (EC 2.3.1.51), no gene assigned.
- Octadecenoyl-ACP + 1-octadec-11-enoyl-sn-glycerol 3-phosphate ⇌ ACP + 1,2-dioctadec-11-enoyl-sn-glycerol 3-phosphate in the cytosol. 1-octadec-7-enoyl-sn-glycerol 3-phosphate O-acyltransferase (n-C18:1) (EC 2.3.1.51), no gene assigned.
- Glycerol-3-phosphate + Tetradecenoyl-ACP ⇌ ACP + 1-tetradec-7-enoyl-sn-glycerol 3-phosphate in the cytosol. glycerol-3-phosphate acyltransferase (C14:1) (EC 2.3.1.15), no gene assigned.
- Glycerol-3-phosphate + Octadecenoyl-ACP ⇌ ACP + 1-octadec-11-enoyl-sn-glycerol 3-phosphate in the cytosol. glycerol-3-phosphate acyltransferase (C18:1) (EC 2.3.1.15), no gene assigned.
- H2O + 1-octadec-11-enoyl-sn-glycerol 3-phosphate → H+ + Glycerol-3-phosphate + octadecenoate in the cytosol. Lysophospholipase L1 (2-acylglycerophosphotidate, n-C18:1) (periplasm) (EC 3.1.1.5), no gene assigned.
- Glycerol-3-phosphate + Myristoyl-ACP → ACP + 1-tetradecanoyl-sn-glycerol 3-phosphate in the cytosol. glycerol-3-phosphate acyltransferase (C14:0) (EC 2.3.1.15), no gene assigned.
- H2O + 1-tetradecanoyl-sn-glycerol 3-phosphate → H+ + Glycerol-3-phosphate + Myristic acid in the cytosol. Lysophospholipase L1 (2-acylglycerophosphotidate, n-C14:0) (periplasm) (EC 3.1.1.5), no gene assigned.
- Glycerol-3-phosphate + Palmitoyl-ACP → ACP + 1-hexadecanoyl-sn-glycerol 3-phosphate in the cytosol. glycerol-3-phosphate acyltransferase (C16:0) (EC 2.3.1.15), no gene assigned.
- Palmitoyl-ACP + 1-hexadecanoyl-sn-glycerol 3-phosphate → ACP + 1,2-dihexadecanoyl-sn-glycerol 3-phosphate in the cytosol. 1-hexadecanoyl-sn-glycerol 3-phosphate O-acyltransferase (n-C16:0) (EC 2.3.1.51), no gene assigned.
- H2O + 1-hexadecanoyl-sn-glycerol 3-phosphate → H+ + Glycerol-3-phosphate + Palmitate in the cytosol. Lysophospholipase L1 (2-acylglycerophosphotidate, n-C16:0) (periplasm) (EC 3.1.1.5), no gene assigned.
- Glycerol-3-phosphate + Hexadecenoyl-ACP → ACP + 1-hexadec-9-enoyl-sn-glycerol 3-phosphate in the cytosol. glycerol-3-phosphate acyltransferase (C16:1) (EC 2.3.1.15), no gene assigned.
- Hexadecenoyl-ACP + 1-hexadec-9-enoyl-sn-glycerol 3-phosphate → ACP + 1,2-dihexadec-9-enoyl-sn-glycerol 3-phosphate in the cytosol. 1-hexadec-7-enoyl-sn-glycerol 3-phosphate O-acyltransferase (n-C16:1) (EC 2.3.1.51), no gene assigned.
- H2O + 1-hexadec-9-enoyl-sn-glycerol 3-phosphate → H+ + Glycerol-3-phosphate + hexadecenoate in the cytosol. Lysophospholipase L1 (2-acylglycerophosphotidate, n-C16:1) (periplasm) (EC 3.1.1.5), no gene assigned.
- Glycerol-3-phosphate + Octadecanoyl-ACP → ACP + 1-octadecanoyl-sn-glycerol 3-phosphate in the cytosol. glycerol-3-phosphate acyltransferase (C18:0) (EC 2.3.1.15), no gene assigned.
- Octadecanoyl-ACP + 1-octadecanoyl-sn-glycerol 3-phosphate → ACP + 1,2-dioctadecanoyl-sn-glycerol 3-phosphate in the cytosol. 1-octadecanoyl-sn-glycerol 3-phosphate O-acyltransferase (n-C18:0) (EC 2.3.1.51), no gene assigned.
- H2O + 1-octadecanoyl-sn-glycerol 3-phosphate → H+ + Glycerol-3-phosphate + ocdca in the cytosol. Lysophospholipase L1 (2-acylglycerophosphotidate, n-C18:0) (periplasm) (EC 3.1.1.5), no gene assigned.
- Glycerol-3-phosphate + Palmitoyl-CoA → CoA + 1-hexadecanoyl-sn-glycerol 3-phosphate in the cytosol. palmitoyl-glycerol-3-phosphate O-acyltransferase (EC 2.3.1.15), no gene assigned.
- Palmitoyl-CoA + 1-hexadecanoyl-sn-glycerol 3-phosphate → CoA + 1,2-dihexadecanoyl-sn-glycerol 3-phosphate in the cytosol. palmitoyl-1-acylglycerol-3-phosphate O-acyltransferase (EC 2.3.1.51), no gene assigned.
- Glycerol-3-phosphate + fa11coa → CoA + 1-isoheptadecanoyl-sn-glycerol 3-phosphate in the cytosol. isoheptadecanoyl-glycerol-3-phosphate O-acyltransferase (EC 2.3.1.15), no gene assigned.
- fa11coa + 1-isoheptadecanoyl-sn-glycerol 3-phosphate → CoA + 1,2-diisoheptadecanoyl-sn-glycerol 3-phosphate in the cytosol. isoheptadecanoyl-1-acylglycerol-3-phosphate O-acyltransferase (EC 2.3.1.51), no gene assigned.
- Glycerol-3-phosphate + fa12coa → CoA + 1-anteisoheptadecanoyl-sn-glycerol 3-phosphate in the cytosol. anteisoheptadecanoyl-glycerol-3-phosphate O-acyltransferase (EC 2.3.1.15), no gene assigned.
- fa12coa + 1-anteisoheptadecanoyl-sn-glycerol 3-phosphate → CoA + 1,2-dianteisoheptadecanoyl-sn-glycerol 3-phosphate in the cytosol. anteisoheptadecanoyl-1-acylglycerol-3-phosphate O-acyltransferase (EC 2.3.1.51), no gene assigned.
- Glycerol-3-phosphate + fa1coa → CoA + 1-isotetradecanoyl-sn-glycerol 3-phosphate in the cytosol. isotetradecanoyl-glycerol-3-phosphate O-acyltransferase (EC 2.3.1.15), no gene assigned.
- fa1coa + 1-isotetradecanoyl-sn-glycerol 3-phosphate → CoA + 1,2-diisotetradecanoyl-sn-glycerol 3-phosphate in the cytosol. isotetradecanoyl-1-acylglycerol-3-phosphate O-acyltransferase (EC 2.3.1.51), no gene assigned.
- Glycerol-3-phosphate + fa3coa → CoA + 1-isopentadecanoyl-sn-glycerol 3-phosphate in the cytosol. isopentadecanoyl-glycerol-3-phosphate O-acyltransferase (EC 2.3.1.15), no gene assigned.
- fa3coa + 1-isopentadecanoyl-sn-glycerol 3-phosphate → CoA + 1,2-diisopentadecanoyl-sn-glycerol 3-phosphate in the cytosol. isopentadecanoyl-1-acylglycerol-3-phosphate O-acyltransferase (EC 2.3.1.51), no gene assigned.
- Glycerol-3-phosphate + fa4coa → CoA + 1-anteisopentadecanoyl-sn-glycerol 3-phosphate in the cytosol. anteisopentadecanoyl-glycerol-3-phosphate O-acyltransferase (EC 2.3.1.15), no gene assigned.
- fa4coa + 1-anteisopentadecanoyl-sn-glycerol 3-phosphate → CoA + 1,2-dianteisopentadecanoyl-sn-glycerol 3-phosphate in the cytosol. anteisopentadecanoyl-1-acylglycerol-3-phosphate O-acyltransferase (EC 2.3.1.51), no gene assigned.
- Glycerol-3-phosphate + fa6coa → CoA + 1-isohexadecanoyl-sn-glycerol 3-phosphate in the cytosol. isohexadecanoyl-glycerol-3-phosphate O-acyltransferase (EC 2.3.1.15), no gene assigned.
- fa6coa + 1-isohexadecanoyl-sn-glycerol 3-phosphate → CoA + 1,2-diisohexadecanoyl-sn-glycerol 3-phosphate in the cytosol. isohexadecanoyl-1-acylglycerol-3-phosphate O-acyltransferase (EC 2.3.1.51), no gene assigned.
- ATP + CoA + H+ + ocdca → PPi + AMP + strcoa in the cytosol. fatty-acid-CoA ligase (octadecanoate transport via vectoral Co-A coupling) (EC 6.2.1.3), no gene assigned.
- strcoa + 1-octadecanoyl-sn-glycerol 3-phosphate → CoA + 1,2-dioctadecanoyl-sn-glycerol 3-phosphate in the cytosol. stearoyl-1-acylglycerol-3-phosphate O-acyltransferase (EC 2.3.1.51), no gene assigned.
- ATP + CoA + H+ + hexadecenoate → PPi + AMP + Hexadecenoyl-CoA in the cytosol. fatty-acid-CoA ligase (hexadecenoate transport via vectoral Co-A coupling) (EC 6.2.1.3), no gene assigned.
- Myristoyl-CoA + 1-tetradecanoyl-sn-glycerol 3-phosphate → CoA + 1,2-ditetradecanoyl-sn-glycerol 3-phosphate in the cytosol. myristoyl-1-acylglycerol-3-phosphate O-acyltransferase (EC 2.3.1.51), no gene assigned.
- ATP + CoA + H+ + octadecenoate → PPi + AMP + Octadecenoyl-CoA in the cytosol. fatty-acid-CoA ligase (octadecenoate transport via vectoral Co-A coupling) (EC 6.2.1.3), no gene assigned.
- H2O + 1-tetradec-7-enoyl-sn-glycerol 3-phosphate → H+ + Glycerol-3-phosphate + tetradecenoate in the cytosol. Lysophospholipase L1 (2-acylglycerophosphotidate, n-C14:1) (periplasm) (EC 3.1.1.5), no gene assigned.
- ATP + CoA + H+ + tetradecenoate → PPi + AMP + Tetradecenoyl-CoA in the cytosol. fatty-acid-CoA ligase (tetradecenoate transport via vectoral Co-A coupling) (EC 6.2.1.3), no gene assigned.
- Dodecanoyl-ACP + 1-dodecanoyl-sn-glycerol 3-phosphate → ACP + 1,2-didodecanoyl-sn-glycerol 3-phosphate in the cytosol. 1-tetradecanoyl-sn-glycerol 3-phosphate O-acyltransferase (n-C12:0) (EC 2.3.1.51), no gene assigned.
- H2O + 1-dodecanoyl-sn-glycerol 3-phosphate → H+ + Glycerol-3-phosphate + ddca in the cytosol. Lysophospholipase L1 (2-acylglycerophosphotidate, n-C12:0) (periplasm) (EC 3.1.1.5), no gene assigned.
- ATP + CoA + H+ + ddca → PPi + AMP + Lauroyl-CoA in the cytosol. fatty-acid-CoA ligase (dodecanoate transport via vectoral Co-A coupling) (EC 6.2.1.3), no gene assigned.
- 2 S + Dethiobiotin → BIOT + H2S in the cytosol. Dethiobiotin:sulfur sulfurtransferase (EC 2.8.1.6), no gene assigned.
- ATP + H+ + BIOT + Apo-[acetyl-CoA carboxylase] → PPi + AMP + Holo-[acetyl-CoA carboxylase] in the cytosol. Biotin:apo-[acetyl-CoA:carbondioxide ligase (ADP-forming)] ligase (EC 6.3.4.15), no gene assigned.
- H2O + sn-glycero-3-Phospho-1-inositol → Glycerol-3-phosphate + L-Inositol in the cytosol. sn-Glycero-3-phospho-1-inositol glycerophosphohydrolase (EC 3.1.4.44, 3.1.4.46), no gene assigned.
- 5-10-Methylenetetrahydrofolate + FADH2 ⇌ FAD + 5-Methyltetrahydrofolate in the cytosol. 5-Methyltetrahyfrofolate:(acceptor) oxidoreductase (EC 1.5.1.20, 1.7.99.5), no gene assigned.
- H2O + Arylsulfate → Sulfate + H+ + Phenol in the cytosol. Phenol sulfate sulfohydrolase (EC 3.1.6.1), no gene assigned.
- H2O + ATP + GTP + Sulfate → Phosphate + PPi + GDP + APS in the cytosol. Sulfate adenyltransferase (EC 2.7.7.4), no gene assigned.
- H2O + S-Ribosylhomocysteine → D-Ribose + Homocysteine in the cytosol. S-(5-deoxy-D-ribos-5-yl)-L-homocysteine homocysteine-lyase (EC 4.4.1.21), no gene assigned.
- Citrate ⇌ Isocitrate in the cytosol. citrate hydro-lyase (EC 4.2.1.3), no gene assigned.
- CELB ⇌ D-Glucosyl-D-mannose in the cytosol. Cellobiose 2-epimerase (EC 5.1.3.11), no gene assigned.
- Acetyl-CoA + Maltose → CoA + Acetyl-maltose in the cytosol. Acetyl-CoA:maltose O-acetyltransferase (EC 2.3.1.79), no gene assigned.
- ATP + L-Glutamate + 10-Formyltetrahydrofolate → ADP + Phosphate + H+ + 10-Formyl-THF-L-glutamate in the cytosol. 10-Formyltetrahydrofolate:L-glutamate ligase (ADP-forming) (EC 6.3.2.12, 6.3.2.17), no gene assigned.
- ATP + L-Glutamate + 10-Formyl-THF-L-glutamate → ADP + Phosphate + H+ + 10-Formyl-THF-polyglutamate in the cytosol. 10-Formyltetrahydrofolyl L-glutamate:L-glutamate gamma-ligase (EC 6.3.2.17), no gene assigned.
- H2O + Lactose-6-phosphate → Phosphate + H+ + LACT in the cytosol. Lactose 6-phosphate galactohydrolase (EC 3.2.1.23), no gene assigned.
- H2O + LACT → D-Glucose + Galactose in the cytosol. Lactose galactohydrolase (EC 3.2.1.108, 3.2.1.23), no gene assigned.
- D-Glucose ⇌ D-Fructose in the cytosol. xylose isomerase (EC 5.3.1.5), no gene assigned.
- ATP + D-Fructose → ADP + D-fructose-6-phosphate in the cytosol. ATP:D-fructose 6-phosphotransferase (EC 2.7.1.1, 2.7.1.4), no gene assigned.
- Maltose + Maltohexaose ⇌ D-Glucose + Maltoheptaose in the cytosol. Amylomaltase (maltohexaose) (EC 2.4.1.25), no gene assigned.
- Acetyl-CoA + D-Glucose → CoA + 6-Acetyl-D-glucose in the cytosol. D-glucose O-acetyltransferase (EC 2.3.1.79), no gene assigned.
- ATP + D-Glucose → ADP + beta-D-Glucose 6-phosphate in the cytosol. Glucokinase (EC 2.7.1.2), no gene assigned.
- H2O + alpha-Methyl-D-glucoside ⇌ D-Glucose + Methanol in the cytosol. beta-glucosidase (methyl-alpha-D-glucoside) (EC 3.2.1.21), no gene assigned.
- H2O + beta-Methylglucoside ⇌ D-Glucose + Methanol in the cytosol. beta-glucosidase (EC 3.2.1.21), no gene assigned.
- H2O + Protein glutamate methyl ester ⇌ H+ + Methanol + Protein glutamate in the cytosol. Protein-L-glutamate-O4-methyl-ester acylhydrolase (EC 3.1.1.61), no gene assigned.
- S-Adenosyl-L-methionine + Protein glutamate → S-Adenosyl-homocysteine + Protein glutamate methyl ester in the cytosol. S-Adenosyl-L-methionine:protein-L-glutamate O-methyltransferase (EC 2.1.1.80), no gene assigned.
- beta D-Galactose ⇌ Galactose in the cytosol. aldose-1-epimerase (EC 5.1.3.3), no gene assigned.
- NAD + Dihydrolipoamide ⇌ NADH + H+ + Lipoamide in the cytosol. Dihydrolipoamide:NAD+ oxidoreductase (EC 1.8.1.4), no gene assigned.
- H2O + N-Acetyl-O-acetylneuraminate → Acetate + H+ + Neu5Ac in the cytosol. N-Acyl-O-acetylneuraminate O-acetylesterase (EC 3.1.1.53), no gene assigned.
- Selenocysteine + O-Acetylhomoserine ⇌ Acetate + H+ + Selenocystathionine in the cytosol. O-Acetylhomoserine succinate-lyase (adding cysteine) (EC 2.5.1.48), no gene assigned.
- H2O + Selenocystathionine ⇌ NH3 + 2-Oxobutyrate + Selenocysteine in the cytosol. Selenocystathionine Lysteine-lyase (deaminating) (EC 4.4.1.1), no gene assigned.
- Acetyl-CoA + Bekanamycin → CoA + H+ + N6'-Acetylkanamycin-B in the cytosol. Acetyl-CoA:kanamycin-B N6'-acetyltransferase (EC 2.3.1.82), no gene assigned.
- ATP + Streptomycin → PPi + 3''-Adenylylstreptomycin in the cytosol. ATP:streptomycin 3''-adenylyltransferase (EC 2.7.7.47), no gene assigned.
- Phosphate + H+ + Nebularine ⇌ Purine + Ribose 1-phosphate in the cytosol. Purine nucleoside:orthophosphate ribosyltransferase (EC 2.4.2.1), no gene assigned.
- NADPH + H+ + 5-Dehydroshikimate → NADP + Shikimate in the cytosol. Shikimate:NADP+ 5-oxidoreductase (EC 1.1.1.25), no gene assigned.
- Succinate + Cystathionine ⇌ L-Cysteine + O-Succinyl-L-homoserine in the cytosol. O-Succinyl-L-homoserine succinate-lyase (adding cysteine) (EC 2.5.1.48, 4.2.99.9), no gene assigned.
- Glycine + H+ + L-Cysteine + D-Xylulose5-phosphate + O-Acetyl-L-homoserine → 3 H2O + CO2 + NH3 + Pyruvate + Acetate + GABA + 4-Methyl-5--2-phosphoethyl-thiazole in the cytosol. thiazole phosphate synthesis (xylulose 5-phosphate), yeast-specific, no gene assigned.
- H2O + 3-Lysolecithin → Carboxylic acid + H+ + Glycerophosphocholine in the cytosol. 2-Acyl-sn-glycero-3-phosphocholine acylhydrolase (EC 3.1.1.5), no gene assigned.
- H2O + Oleate → (R)-10-Hydroxystearate in the cytosol. (R)-10-Hydroxystearate 10-hydro-lyase (EC 4.2.1.53), no gene assigned.
- H2O + D-O-Phosphoserine → Phosphate + H+ + D-Serine in the cytosol. D-O-Phosphoserine phosphohydrolase (EC 3.1.3.3), no gene assigned.
- dTDPglucose ⇌ dTDP-galactose in the cytosol. dTDPglucose 4-epimerase (EC 5.1.3.2), no gene assigned.
- 2-Oxo-3-hydroxyisovalerate → ALCTT in the cytosol. 2-Acetolactate methylmutase (EC 5.4.99.3, 1.1.1.86), no gene assigned.
- H2O + 3'-Ribonucleotide → Phosphate + H+ + Ribonucleoside in the cytosol. 3'-Ribonucleotide phosphohydrolase (EC 3.1.3.6), no gene assigned.
- Acetyl-CoA + Chloramphenicol → CoA + Chloramphenicol 3-acetate in the cytosol. Acetyl-CoA:chloramphenicol O3-acetyltransferase (EC 2.3.1.28), no gene assigned.
- (2R,3S)-2,3-Dimethylmalate ⇌ H2O + Dimethylmaleic acid in the cytosol. (2R,3S)-2,3-dimethylmalate hydro-lyase (dimethylmaleate-forming) (EC 4.2.1.85), no gene assigned.
- H2O + 2',3'-Cyclic nucleotide → Nucleoside 3'-phosphate in the cytosol. Nucleoside-2',3'-cyclic-phosphate 3'-nucleotidohydrolase (EC 3.1.4.16), no gene assigned.
- H2O + Galactosylglycerol → Glycerol + Galactose in the cytosol. Galactosylglycerol galactohydrolase (EC 3.2.1.23), no gene assigned.
- NAD + (S,S)-2,3-Butanediol ⇌ NADH + H+ + (S)-Acetoin in the cytosol. (S,S)-Butane-2,3-diol:NAD+ oxidoreductase (EC 1.1.1.76), no gene assigned.
- H2O + Digalactosylceramide → Galactose + Cerebroside in the cytosol. Digalactosylceramide galactohydrolase (EC 3.2.1.22), no gene assigned.
- H2O + N-Acetylmuramoyl-Ala ⇌ L-Alanine + N-Acetyl-D-muramoate in the cytosol. N-Acetylmuramoyl-Ala amidohydrolase (EC 3.5.1.28), no gene assigned.
- H2O + N-Acetylmuramoyl-Ala ⇌ L-Alanine + N-Acetylmuramate in the cytosol. N-Acetylmuramoyl-Ala amidohydrolase (EC 3.5.1.28), no gene assigned.
- 3-Phospho-D-erythronate ⇌ H2O + Phosphoenol-4-deoxy-3-tetrulosonate in the cytosol. 3-Phospho-D-erythronate hydro-lyase (EC 4.2.1.11), no gene assigned.
- NADP + Phosphate + L-Glutamate1-semialdehyde ⇌ NADPH + L-Glutamyl 1-phosphate in the cytosol. (S)-4-Amino-5-oxopentanoate:NADP+ 5-oxidoreductase (EC 1.2.1.41), no gene assigned.
- NADH + H+ + Androstanolone → NAD + Androstan-3alpha,17beta-diol in the cytosol. Androstan-3alpha,17beta-diol:NAD+ oxidoreductase (EC 1.1.1.53), no gene assigned.
- H2O + Glycodeoxycholate ⇌ Glycine + Deoxycholate in the cytosol. Glycodeoxycholate amidohydrolase (EC 3.5.1.24), no gene assigned.
- H2O + L-Prolinylglycine ⇌ Glycine + L-Proline in the cytosol. aminopeptidase (pro-gly) (EC 3.4.11.2), no gene assigned.
- L-Proline + Ubiquinone-8 → H+ + 1-Pyrroline-5-carboxylate + Ubiquinol-8 in the cytosol. proline oxidase (EC 1.5.1.2), no gene assigned.
- H2O + Taurodeoxycholate ⇌ Taurine + Deoxycholate in the cytosol. Taurodeoxycholate amidohydrolase (EC 3.5.1.24), no gene assigned.
- H2O + 1-Alkenylglycerophosphocholine → H+ + Glycerophosphocholine + Alkenate in the cytosol. 1-(1-Alkenyl)-sn-glycero-3-phosphocholine acylhydrolase (EC 3.1.1.5), no gene assigned.
- H2O + ATP + Selenomethionine ⇌ Phosphate + PPi + Se-Adenosylselenomethionine in the cytosol. ATP:L-methione S-adenosyltransferase (EC 2.5.1.6), no gene assigned.
- NADPH + H+ + GDP-4-oxo-L-rhamnose → NADP + GDP-L-rhamnose in the cytosol. dTDP-6-deoxy-L-mannose:NADP+ 4-oxidoreductase (EC 1.1.1.133), no gene assigned.
- NAD + 5beta-Cholestane-3alpha,7alpha,26-triol ⇌ NADH + H+ + 3alpha,7alpha-Dihydroxy-5beta-cholestan-26-al in the cytosol. rxn03282 (EC 1.1.1.1), no gene assigned.
- H2O + Se-Adenosylselenohomocysteine ⇌ Adenosine + Selenohomocysteine in the cytosol. Se-Adenosylselenohomocysteine hydrolase (EC 3.3.1.1), no gene assigned.
- 2 H2O + 4 H+ + Bilirubin-bisglucuronoside → 2 Glucuronate + D-Urobilinogen in the cytosol. Bilirubin beta-diglucuronide glucuronosohydrolase (EC 3.2.1.31), no gene assigned.
- 2 H2O + 6 H+ + Bilirubin-bisglucuronoside + Donor ⇌ 2 Glucuronate + D-Urobilinogen + Oxidized donor in the cytosol. Bilirubin beta-diglucuronide glucuronosohydrolase (EC 1.-.-.-, 3.2.1.31), no gene assigned.
- ATP + NH3 + Undecaprenyl-diphospho-N-acetylmuramoyl--N-acetylglucosamine-L-ala-D-glu-meso-2-6-diaminopimeloyl-D-ala-D-ala → ADP + Phosphate + H+ + Undecaprenyl-diphospho-N-acetylmuramoyl-(N-acetylglucosamine)-L-alanyl-D-glutaminyl-meso-2,6-diaminopimeloyl-D-alanyl-D-alanine in the cytosol. Undecaprenyl-diphospho-N-acetylmuramoyl-(N-acetylglucosamine)- (EC 6.3.1.2), no gene assigned.
- H2O + GA1 → Galactose + GA2 in the cytosol. Gal-beta1->3GalNAc-beta1->4Gal-beta1->4Glc-beta1->1'Cer (EC 3.2.1.23), no gene assigned.
- trans-3-Chloro-2-propene-1-ol → 2 H+ + 3-Chloroallyl aldehyde in the cytosol. rxn03548 (EC 1.1.1.1), no gene assigned.
- cis-3-Chloro-2-propene-1-ol → 2 H+ + 3-Chloroallyl aldehyde in the cytosol. rxn03549 (EC 1.1.1.1), no gene assigned.
- Isopentenyldiphosphate + all-trans-Hexaprenyl diphosphate → PPi + all-trans-Heptaprenyl diphosphate in the cytosol. trans-hexaprenyltranstransferase (EC 2.5.1.30), no gene assigned.
- NADH + 2 O2 + 2 NO → NAD + H+ + 2 Nitrate in the cytosol. nitric oxide, NAD(P)H2:oxygen oxidoreductase (EC 1.14.12.17), no gene assigned.
- NADPH + 2 O2 + 2 NO → NADP + H+ + 2 Nitrate in the cytosol. nitric oxide, NADPH2:oxygen oxidoreductase (EC 1.14.12.17), no gene assigned.
- S-Adenosyl-L-methionine + trans-Aconitate → S-Adenosyl-homocysteine + (E)-3-(Methoxycarbonyl)pent-2-enedioate in the cytosol. S-adenosyl-L-methionine:(E)-prop-1-ene-1,2,3-tricarboxylate (EC 2.1.1.144), no gene assigned.
- NADPH + H+ + Dehydroferreirin ⇌ NADP + Ferreirin in the cytosol. ferreirin:NADP+ oxidoreductase (EC 1.3.1.45), no gene assigned.
- NADH + H+ + L-Sorbose → NAD + L-Iditol in the cytosol. L-iditol:NAD+ 2-oxidoreductase (EC 1.1.1.14), no gene assigned.
- Isopentenyldiphosphate + all trans Decaprenyl diphosphate → PPi + Bactoprenyl diphosphate in the cytosol. di-trans,poly-cis-decaprenyl-diphosphate:isopentenyl-diphosphate (EC 2.5.1.31), no gene assigned.
- Undecaprenyl-diphospho-N-acetylmuramoyl--N-acetylglucosamine-L-ala-D-glu-meso-2-6-diaminopimeloyl-D-ala-D-ala + two linked disacharide pentapeptide murein units (uncrosslinked, middle of chain) ⇌ Bactoprenyl diphosphate + three linked disacharide pentapeptide murein units (uncrosslinked, middle of chain) in the cytosol. murein polymerizing transglycosylase 2 (three linked units), no gene assigned.
- three linked disacharide pentapeptide murein units (uncrosslinked, middle of chain) ⇌ 2 D-Alanine + three disacharide linked murein units (pentapeptide crosslinked tetrapeptide (A2pm->D-ala) tetrapeptide corsslinked tetrapeptide (A2pm->D-ala)) (middle of chain) in the cytosol. murein crosslinking transpeptidase 1A:(A2pm->D-ala) (periplasm), no gene assigned.
- H2O + two disacharide linked murein units, pentapeptide crosslinked tetrapeptide (A2pm->D-ala) (middle of chain) ⇌ D-Alanine + two disacharide linked murein units, tetrapeptide corsslinked tetrapeptide (A2pm->D-ala) (middle of chain) in the cytosol. murein D,D-carboxypeptidase (murein5px4p) (periplasm) (EC 3.4.16.4), no gene assigned.
- H2O + three disacharide linked murein units (pentapeptide crosslinked tetrapeptide (A2pm->D-ala) tetrapeptide corsslinked tetrapeptide (A2pm->D-ala)) (middle of chain) ⇌ D-Alanine + three disacharide linked murein units (tetrapeptide crosslinked tetrapeptide (A2pm->D-ala) & tetrapeptide corsslinked tetrapeptide (A2pm->D-ala)) (middle of chain) in the cytosol. murein D,D-carboxypeptidase (murein5px4px4p) (periplasm) (EC 3.4.16.4), no gene assigned.
- H2O + two linked disacharide pentapeptide murein units (uncrosslinked, middle of chain) ⇌ D-Alanine + two linked disacharide pentapeptide and tetrapeptide murein units (uncrosslinked, middle of chain) in the cytosol. murein D,D-carboxypeptidase (murein5p5p) (periplasm) (EC 3.4.16.4), no gene assigned.